One subsystem of AGORA2 Staphylococcus epidermidis NIHLM070, a genome-scale metabolic model of Staphylococcus epidermidis NIHLM070, version 2.01: 6 reactions and 8 genes.

- Formate + NAD+ → CO2 + NADH in the cytosol. Formate Dehydrogenase (EC 1.2.1.2), encoded by Staphylococcus_epidermidis_NIHLM070__.RAST.CDS.1399 or Staphylococcus_epidermidis_NIHLM070__.RAST.CDS.1398.
- Oxidized ferredoxin + 2 L-glutamate ⇌ 2-Oxoglutarate + Reduced ferredoxin + L-glutamine in the cytosol. glu-L[c]:ferredoxin oxidoreductase (transaminating) (EC 1.4.7.1), encoded by Staphylococcus_epidermidis_NIHLM070__.RAST.CDS.1177.
- glyoxylate + H2O + NAD+ → 2 H+ + NADH + oxalate(2-) in the cytosol. Glyoxylate Oxidase, encoded by Staphylococcus_epidermidis_NIHLM070__.RAST.CDS.2436 or Staphylococcus_epidermidis_NIHLM070__.RAST.CDS.1890.
- glyoxylate + H+ + NADH → glycolate + NAD+ in the cytosol. Glycolate dehydrogenase (NAD) (EC 1.1.1.26), encoded by (Staphylococcus_epidermidis_NIHLM070__.RAST.CDS.1425 or Staphylococcus_epidermidis_NIHLM070__.RAST.CDS.2017) and (Staphylococcus_epidermidis_NIHLM070__.RAST.CDS.2017 or Staphylococcus_epidermidis_NIHLM070__.RAST.CDS.1425).
- glyoxylate + H+ + NADPH → glycolate + NADP+ in the cytosol. Glycolate Dehydrogenase (NADP) (EC 1.1.1.79), encoded by (Staphylococcus_epidermidis_NIHLM070__.RAST.CDS.2017 or Staphylococcus_epidermidis_NIHLM070__.RAST.CDS.1425) and (Staphylococcus_epidermidis_NIHLM070__.RAST.CDS.2017 or Staphylococcus_epidermidis_NIHLM070__.RAST.CDS.1425).
- 2-phosphonatoglycolate(3-) + H2O → glycolate + phosphate in the cytosol. Phosphoglycolate Phosphatase (EC 3.1.3.18), encoded by Staphylococcus_epidermidis_NIHLM070__.RAST.CDS.683.

Genes: Staphylococcus_epidermidis_NIHLM070__.RAST.CDS.1399, Staphylococcus_epidermidis_NIHLM070__.RAST.CDS.1398, Staphylococcus_epidermidis_NIHLM070__.RAST.CDS.1177, Staphylococcus_epidermidis_NIHLM070__.RAST.CDS.2436, Staphylococcus_epidermidis_NIHLM070__.RAST.CDS.1890, Staphylococcus_epidermidis_NIHLM070__.RAST.CDS.1425, Staphylococcus_epidermidis_NIHLM070__.RAST.CDS.2017, Staphylococcus_epidermidis_NIHLM070__.RAST.CDS.683

Subsystem: Glyoxylate and dicarboxylate metabolism